A KEGG organism pathway
Organism: Rhodococcus sp. M8-33 (Prokaryotes > Bacteria > Actinomycetota > Rhodococcus)
Derived from the reference map by orthology, which does not show that the pathway is active here.
Only part of this genome's gene assignments is listed here.

Reactions
- Selenate => Adenylyl selenate. ATP + Selenate <=> Diphosphate + Adenylyl selenate (R04929, EC 2.7.7.4). Catalysed by bifunctional enzyme CysN/CysC: cysC (QWW98_28010); sulfate adenylyltransferase subunit 1: QWW98_05875; sulfate adenylyltransferase subunit 2: cysD (QWW98_05870), cysD (QWW98_28005).
- L-Selenocystathionine => Selenohomocysteine. L-Selenocystathionine + H2O <=> Selenohomocysteine + Ammonia + Pyruvate (R04941, EC 4.4.1.13). Catalysed by cysteine-S-conjugate beta-lyase: QWW98_22405.
- Selenohomocysteine => L-Selenomethionine. Selenohomocysteine + 5-Methyltetrahydropteroyltri-L-glutamate <=> L-Selenomethionine + Tetrahydropteroyltri-L-glutamate (R09365, EC 2.1.1.13, 2.1.1.14). Catalysed by 5-methyltetrahydrofolate--homocysteine methyltransferase: metH (QWW98_03380); 5-methyltetrahydropteroyltriglutamate--homocysteine methyltransferase: metE (QWW98_09535).
- L-Selenomethionine => Selenomethionyl-tRNA(Met). ATP + L-Selenomethionine + tRNA(Met) <=> AMP + Diphosphate + Selenomethionyl-tRNA(Met) (R04773, EC 6.1.1.10). Catalysed by methionyl-tRNA synthetase: metG (QWW98_24720).
- Selenite => Hydrogen selenide. Hydrogen selenide + 3 NADP+ + 3 H2O <=> Selenite + 3 NADPH + 5 H+ (R03596, EC 1.8.1.9). Catalysed by thioredoxin reductase (NADPH): trxB (QWW98_17315).
- Methylselenic acid => Methaneselenol. 2 NADPH + 2 H+ + Methylselenic acid <=> 2 NADP+ + 2 H2O + Methaneselenol (R09372, EC 1.8.1.9). Catalysed by thioredoxin reductase (NADPH): trxB.

Name of this pathway: Selenocompound metabolism - Rhodococcus sp. M8-33
KEGG pathway rhoq00450
Class: Metabolism > Metabolism of other amino acids
